Thiamine metabolism in Gardnerella vaginalis 75712
Subsystem of 698951.3 (emmamglass/bacterialvaginosis_interactions), a genome-scale metabolic model of Gardnerella vaginalis 75712. It holds 8 reactions and 7 genes.
The model file names no subsystems; reactions are grouped by the subsystem or pathway that their identifiers have in BiGG, VMH, KEGG or MetaCyc, so a group may be only a fragment of its pathway.
Identifiers like gvh:HMPREF9231_1298 are KEGG genes, often of other species, which seem to stand in for this genome's matching genes.

reaction | equation | compartment | EC | gene rule | PMID
rxn07295_c: glycine oxidase | Glycine → Iminoglycine + 2 H+ | cytosol | 1.4.3.19 | gvh:HMPREF9231_1298 | -
rxn31983_c: Hydroxyethylthiazole Kinase | 4-Methyl-5--2-hydroxyethyl-thiazole + ATP ⇌ 4-Methyl-5--2-phosphoethyl-thiazole + ADP + H+ | cytosol | 2.7.1.50 | gvh:HMPREF9231_0090 or gvg:HMPREF0421_20554 | -
rxn28046_c: Hydroxymethylpyrimidine Kinase (Phosphorylating) | Toxopyrimidine + ATP ⇌ ADP + H+ + 4-Amino-5-phosphomethyl-2-methylpyrimidine | cytosol | 2.7.1.49 | gvg:HMPREF0421_20209 | -
rxn28109_c: Hydroxymethylpyrimidine Phosphokinase | 4-Amino-5-phosphomethyl-2-methylpyrimidine + ATP ⇌ 4-Amino-2-methyl-5-diphosphomethylpyrimidine + ADP | cytosol | 2.7.4.7 | gvg:HMPREF0421_20209 | -
rxn32104_c: Thiamin Hydrolase | Toxopyrimidine + 4-Methyl-5--2-hydroxyethyl-thiazole → H2O + Thiamin | cytosol | 3.5.99.2 | gvg:HMPREF0421_21010 | -
rxn32226_c: Thiamine Pyrophosphokinase | Thiamin + ATP ⇌ AMP + TPP + H+ | cytosol | 2.7.6.2 | gvg:HMPREF0421_21167 | -
rxn31790_c: Thiamin Diphosphate Phosphohydrolase | H2O + TPP ⇌ Phosphate + H+ + Thiamine phosphate | cytosol | 3.6.1.15 | psuu:Psuf_007680 | -
rxn33098_c: Rxnqt-4191.D | Thiamine phosphate + H2O → Phosphate + H+ + Thiamin | cytosol | 3.1.3.-, 3.1.3.100, 3.1.3.2 | psuu:Psuf_007680 | -